Lysine biosynthesis - Saccharolobus islandicus LAL14/1
KEGG pathway sic00300
Organism: Saccharolobus islandicus LAL14/1 (Prokaryotes > Archaea > Thermoproteota > Saccharolobus)
Derived from the reference map by orthology, which does not show that the pathway is active here.
Class: Metabolism > Amino acid metabolism

## Lysine biosynthesis, mediated by LysW, 2-aminoadipate => lysine (module M00031, complete in this genome)
1) L-2-Aminoadipate => LysW-gamma-L-alpha-aminoadipate. L-2-Aminoadipate + alpha-Aminoadipate carrier protein LysW + ATP <=> LysW-gamma-L-alpha-aminoadipate + ADP + Orthophosphate (R09775, EC 6.3.2.43). Catalysed by [lysine-biosynthesis-protein LysW]---L-2-aminoadipate ligase: SiL_1833.
2) LysW-gamma-L-alpha-aminoadipate => LysW-gamma-L-alpha-aminoadipyl 6-phosphate. LysW-gamma-L-alpha-aminoadipate + ATP <=> LysW-gamma-L-alpha-aminoadipyl 6-phosphate + ADP (R09776, EC 2.7.2.17). Catalysed by [amino group carrier protein]-L-2-aminoadipate/L-glutamate 6-kinase: SiL_1836.
3) LysW-gamma-L-alpha-aminoadipyl 6-phosphate => LysW-gamma-L-alpha-aminoadipate 6-semialdehyde. LysW-gamma-L-alpha-aminoadipyl 6-phosphate + NADPH + H+ <=> LysW-gamma-L-alpha-aminoadipate 6-semialdehyde + NADP+ + Orthophosphate (R09777, EC 1.2.1.103). Catalysed by [amino group carrier protein]-6-phospho-L-2-aminoadipate/5-phospho-L-glutamate reductase: SiL_1837.
4) LysW-gamma-L-alpha-aminoadipate 6-semialdehyde => LysW-gamma-L-lysine. LysW-gamma-L-alpha-aminoadipate 6-semialdehyde + L-Glutamate <=> LysW-gamma-L-lysine + 2-Oxoglutarate (R09778, EC 2.6.1.118). Catalysed by [amino-group carrier protein]-gamma-(L-lysyl/L-ornithyl)-L-glutamate aminotransferase: SiL_1832.
5) LysW-gamma-L-lysine => L-Lysine. LysW-gamma-L-lysine + H2O <=> L-Lysine + alpha-Aminoadipate carrier protein LysW (R09779, EC 3.5.1.130). Catalysed by [amino group carrier protein]-lysine/ornithine hydrolase: SiL_1831.

## Further reactions
2-Oxoadipate <=> L-2-Aminoadipate. L-2-Aminoadipate + 2-Oxoglutarate <=> 2-Oxoadipate + L-Glutamate (R01939, EC 2.6.1.39). Catalysed by 2-aminoadipate transaminase: SiL_1873.
L-Aspartate => 4-Phospho-L-aspartate. ATP + L-Aspartate <=> ADP + 4-Phospho-L-aspartate (R00480, EC 2.7.2.4). Catalysed by aspartate kinase: SiL_1199.
4-Phospho-L-aspartate => L-Aspartate 4-semialdehyde. L-Aspartate 4-semialdehyde + Orthophosphate + NADP+ <=> 4-Phospho-L-aspartate + NADPH + H+ (R02291, EC 1.2.1.11). Catalysed by aspartate-semialdehyde dehydrogenase: SiL_1200.
L-Aspartate 4-semialdehyde => (2S,4S)-4-Hydroxy-2,3,4,5-tetrahydrodipicolinate. L-Aspartate 4-semialdehyde + Pyruvate <=> (2S,4S)-4-Hydroxy-2,3,4,5-tetrahydrodipicolinate + H2O (R10147, EC 4.3.3.7). Catalysed by 4-hydroxy-tetrahydrodipicolinate synthase: SiL_0083, SiL_2140, SiL_2169.
N-Succinyl-LL-2,6-diaminoheptanedioate => LL-2,6-Diaminoheptanedioate. N-Succinyl-LL-2,6-diaminoheptanedioate + H2O <=> Succinate + LL-2,6-Diaminoheptanedioate (R02734, EC 3.5.1.18). Catalysed by succinyl-diaminopimelate desuccinylase: SiL_0645, SiL_0895.
L-Homoserine <=> L-Aspartate 4-semialdehyde. L-Homoserine + NAD+ <=> L-Aspartate 4-semialdehyde + NADH + H+ (R01773, EC 1.1.1.3). Catalysed by homoserine dehydrogenase: SiL_1358.
L-Homoserine <=> L-Aspartate 4-semialdehyde. L-Homoserine + NADP+ <=> L-Aspartate 4-semialdehyde + NADPH + H+ (R01775, EC 1.1.1.3). Catalysed by homoserine dehydrogenase: SiL_1358.

## Other genes on the map
SiL_1834: lysine biosynthesis protein LysW [K05826]

## Modules complete in this genome
Lysine biosynthesis, mediated by LysW, 2-aminoadipate => lysine (M00031)
